Saccharomyces_cerevisiae_(baker's_yeast)_SEED_model (yw595/SEED): Exchange and demand reactions
Organism: Saccharomyces cerevisiae
113 reactions.

Boundary reactions, extracellular, both ways: BIOT; Riboflavin; Urea; Uridine; Deoxyinosine; Thiamin; Na+_Na; Sorbitol; L-Isoleucine; S-Adenosyl-L-methionine; L-Tyrosine; HYXN; Thymidine; L-Phenylalanine; Choline; Deoxycytidine; Maltose; Carnitine; octadecenoate; H2O; D-Glucose; Deoxyuridine; D-Arabinose; Fumarate; Myristic acid; L-Lactate; PAN; L-Methionine; Sulfate; Succinate; D-Fructose; Cytidine; L-Glutamate; 8-Amino-7-oxononanoate; D-Ribose; Uracil; Allantoate; Sucrose; D-Gulitol; L-Aspartate; Xanthosine; Acetate; Galactose; Ornithine; L-Valine; Melibiose; L-Threonine; Phosphate; 2-Oxoglutarate; Glycerol; L-Tryptophan; NH3; XAN; L-Lysine; Xylitol; Cytosine; L-Alanine; Guanosine; Thymine; D-Mannose; Adenine; L-Histidine; ocdca; L-Serine; Citrate; H+; octadecynoate; L-Cysteine; D-Glucosamine phosphate; GABA; Xylose; Deoxyadenosine; L-Leucine; TTP; L-Proline; Spermine; Nicotinamide ribonucleotide; O2; Palmitate; Glycine; L-Lyxitol; L-Arginine; hexadecenoate; L-Inositol; S-Methyl-L-methionine; CO2; L-Sorbose; Adenosine 3-5-bisphosphate; L-Asparagine; Peptide; K+; Glycolaldehyde; Spermidine; Ergosterol; 5-Aminolevulinate; Ethanol; Guanine; Zymosterol; Adenosine; TRHL; Deoxyguanosine; Acetaldehyde; L-Malate; Formate; Pyruvate; L-Arabinose; Allantoin; 7-8-Diaminononanoate; Putrescine; Inosine; L-Glutamine; Oxidized glutathione.
Boundary reactions, cytosol, both ways: Biomass.